Porphyrin and Chlorophyll Metabolism in Pseudomonas putida KT2440
Subsystem of MD1_refined (SystemsBioinformatics/pub-data), a genome-scale metabolic model of Pseudomonas putida KT2440. It holds 33 reactions and 32 genes.

1. Ferrochelatase (FCLT), EC 4.99.1.1
   Fe2+ + Protoporphyrin => 2 H+ + Protoheme  (cytosol)
   Genes: PP_0744
   KEGG R00310; MetaNetX MNXR99471

2. Heme O synthase (HEMEOS), EC 2.5.1.-
   Farnesyl diphosphate + H2O + Protoheme => Heme O + Diphosphate  (cytosol)
   Genes: PP_0816 or PP_0110
   KEGG R07411; MetaNetX MNXR100596

3. Glutamyl-tRNA reductase (GLUTRR), EC 1.2.1.70
   L-Glutamyl-tRNA(Glu) + H+ + Nicotinamide adenine dinucleotide phosphate - reduced => L-Glutamate 1-semialdehyde + Nicotinamide adenine dinucleotide phosphate + TRNA (Glu)  (cytosol)
   Genes: PP_0732
   KEGG R04109; MetaNetX MNXR100294

4. Glutamate-1-semialdehyde aminotransferase (G1SAT), EC 5.4.3.8
   L-Glutamate 1-semialdehyde => 5-Amino-4-oxopentanoate  (cytosol)
   Genes: PP_4784
   KEGG R02272; MetaNetX MNXR99850

5. Porphobilinogen synthase (PPBNGS), EC 4.2.1.24
   2 5-Amino-4-oxopentanoate => 2 H2O + H+ + Porphobilinogen  (cytosol)
   Genes: PP_3322 or PP_2913
   KEGG R00036; MetaNetX MNXR103095

6. Hydroxymethylbilane synthase (HMBS), EC 2.5.1.61, 4.3.1.8
   H2O + 4 Porphobilinogen => Hydroxymethylbilane + 4 Ammonium  (cytosol)
   Genes: PP_0186
   KEGG R00084; MetaNetX MNXR100658

7. Uroporphyrinogen-III synthase (UPP3S), EC 4.2.1.75
   Hydroxymethylbilane => H2O + Uroporphyrinogen III  (cytosol)
   Genes: PP_0187
   KEGG R03165; MetaNetX MNXR105139

8. Uroporphyrinogen methyltransferase (UPP3MT), EC 2.1.1.107
   2 S-Adenosyl-L-methionine + Uroporphyrinogen III => 2 S-Adenosyl-L-homocysteine + Dihydrosirohydrochlorin + H+  (cytosol)
   Genes: PP_2090 or PP_3999
   KEGG R03194; MetaNetX MNXR105137

9. Precorrin-2 C20-methyltransferase (PC20M), EC 2.1.1.130
   S-Adenosyl-L-methionine + Dihydrosirohydrochlorin => S-Adenosyl-L-homocysteine + H+ + Precorrin 3 A  (cytosol)
   Genes: PP_4827
   KEGG R03948; MetaNetX MNXR102394

10. Precorrin 3A + Oxygen <=> Precorrin 3B (R05217)
   H+ + 0.5 O2 + Precorrin 3 A => Precorrin 3B  (cytosol)
   Genes: PP_4829
   MetaNetX MNXR103403

11. Precorrin-3B C17-methyltransferase (PC17M), EC 2.1.1.131
   S-Adenosyl-L-methionine + Precorrin 3B => S-Adenosyl-L-homocysteine + 3 H+ + Precorrin 4  (cytosol)
   Genes: PP_4826
   KEGG R05180; MetaNetX MNXR102393

12. Precorrin-4 C11-methyltransferase (PC11M), EC 2.1.1.133
   S-Adenosyl-L-methionine + Precorrin 4 => S-Adenosyl-L-homocysteine + H+ + Precorrin 5  (cytosol)
   Genes: PP_3410
   KEGG R05181; MetaNetX MNXR102392

13. Precorrin 5 <=> Precorrin 6X (R05219), EC 2.1.1.152
   S-Adenosyl-L-methionine + H2O + Precorrin 5 => Acetate + S-Adenosyl-L-homocysteine + H+ + Precorrin 6A  (cytosol)
   Genes: PP_3763
   KEGG R05219; MetaNetX MNXR103404

14. Precorrin-6A reductase (PC6AR), EC 1.3.1.54
   H+ + Nicotinamide adenine dinucleotide phosphate - reduced + Precorrin 6A => Nicotinamide adenine dinucleotide phosphate + Precorrin 6B  (cytosol)
   Genes: PP_4832
   KEGG R05150; MetaNetX MNXR102396

15. Precorrin-6Y C5,15-methyltransferase (decarboxylating) (PC6YM), EC 2.1.1.132
   2 S-Adenosyl-L-methionine + Precorrin 6B => 2 S-Adenosyl-L-homocysteine + CO2 + 2 H+ + Precorrin 8  (cytosol)
   Genes: PP_4830
   MetaNetX MNXR102397

16. Precorrin-8X methylmutase (PC8XM), EC 5.4.1.2, 5.4.99.61
   H+ + Precorrin 8 => Hydrogenobyrinate  (cytosol)
   Genes: PP_4828
   MetaNetX MNXR102398

17. Hydrogenobyrinate  <=> Hydrogenobyrinate a,c diamide (R05224)
   2 ATP + 2 L-Glutamine + H2O + Hydrogenobyrinate => 2 ADP + 2 L-Glutamate + H+ + Hydrogenobyrinate a,c diamide + Diphosphate  (cytosol)
   Genes: PP_1673
   MetaNetX MNXR103405

18. Cobaltochelatase (COCHL), EC 6.6.1.2
   ATP + Co2+ + H2O + Hydrogenobyrinate a,c diamide => ADP + Cob(II)yrinate a,c diamide + 2 H+ + Phosphate  (cytosol)
   Genes: PP_3507
   KEGG R05227; MetaNetX MNXR96825

19. Cob(II)yrinic acid a,c-diamide reductase (CYRDAR)
   2 Cob(II)yrinate a,c diamide + Nicotinamide adenine dinucleotide - reduced => 2 Cob(I)yrinate a,c diamide + H+ + Nicotinamide adenine dinucleotide  (cytosol)
   Genes: PP_1674
   MetaNetX MNXR96983

20. Cob(I)yrinic acid a,c-diamide adenosyltransferase (CYRDAAT), EC 2.5.1.17
   ATP + Cob(I)yrinate a,c diamide + H+ => Adenosyl cobyrinate diamide + Inorganic triphosphate  (cytosol)
   Genes: PP_1672
   MetaNetX MNXR96982

21. Adenosylcobyric acid synthase (glutamine-hydrolysing) (ADCYRS), EC 6.3.5.10
   Adenosyl cobyrinate diamide + 4 ATP + 4 L-Glutamine + 4 H2O => Adenosyl-cobyric acid + 4 ADP + 4 L-Glutamate + 4 H+ + 4 Phosphate  (cytosol)
   Genes: PP_1677
   MetaNetX MNXR95441

22. Adenosylcobinamide-phosphate synthase (ADCPS1), EC 6.3.1.10
   Adenosyl-cobyric acid + 1-Aminopropan-2-ol + ATP => Adenosyl cobinamide + ADP + H+ + Phosphate  (cytosol)
   Genes: PP_1675 and PP_1676
   KEGG R07302; MetaNetX MNXR95438

23. Adenosyl cobinamide kinase (ADOCBIK), EC 2.7.1.156
   Adenosyl cobinamide + ATP => Adenosyl cobinamide phosphate + ADP + H+  (cytosol)
   Genes: PP_1678
   KEGG R05221; MetaNetX MNXR95465

24. Adenosyl cobinamide phosphate guanyltransferase (ACBIPGT), EC 2.7.7.62
   Adenosyl cobinamide phosphate + GTP + H+ => Adenosine-GDP-cobinamide + Diphosphate  (cytosol)
   Genes: PP_1678
   KEGG R05222; MetaNetX MNXR95216

25. Adenosylcobalamin 5'-phosphate synthase (ADOCBLS), EC 2.7.8.26
   Adenosine-GDP-cobinamide + N1-(alpha-D-ribosyl)-5,6-dimethylbenzimidazole => Adenosylcobalamin + GMP + H+  (cytosol)
   Genes: PP_1681
   KEGG R05223; MetaNetX MNXR95469

26. Adenosylcobinamide-phosphate synthase (ADCPS2), EC 6.3.1.10
   Adenosyl-cobyric acid + D-1-Aminopropan-2-ol O-phosphate + ATP => Adenosyl cobinamide phosphate + ADP + H+ + Phosphate  (cytosol)
   Genes: PP_1675 and PP_1676
   KEGG R06529; MetaNetX MNXR95439

27. Sirohydrochlorin dehydrogenase (NAD) (SHCHD2), EC 1.3.1.76
   Dihydrosirohydrochlorin + Nicotinamide adenine dinucleotide => H+ + Nicotinamide adenine dinucleotide - reduced + Sirohydrochlorin  (cytosol)
   Genes: PP_3999
   KEGG R03947; MetaNetX MNXR104373

28. Sirohydrochlorin ferrochelatase (SHCHF), EC 4.99.1.4
   Fe2+ + Sirohydrochlorin => 3 H+ + Siroheme  (cytosol)
   Genes: PP_3999
   KEGG R02864; MetaNetX MNXR104375

29. Uroporphyrinogen decarboxylase (uroporphyrinogen III) (UPPDC1), EC 4.1.1.37
   4 H+ + Uroporphyrinogen III => 4 CO2 + Coproporphyrinogen III  (cytosol)
   Genes: PP_5074
   KEGG R03197; MetaNetX MNXR105140

30. Coproporphyrinogen oxidase (O2 required) (CPPPGO), EC 1.3.3.3
   Coproporphyrinogen III + 2 H+ + O2 => 2 CO2 + 2 H2O + Protoporphyrinogen IX  (cytosol)
   Genes: PP_0073
   KEGG R03220; MetaNetX MNXR96880

31. Oxygen Independent coproporphyrinogen-III oxidase (CPPPGO2), EC 1.3.98.3, 1.3.99.22
   2 S-Adenosyl-L-methionine + Coproporphyrinogen III => 2 CO2 + 2 5'-Deoxyadenosine + 2 L-Methionine + Protoporphyrinogen IX  (cytosol)
   Genes: PP_4264
   KEGG R06895; MetaNetX MNXR96881

32. Alpha-ribazole 5-phosphate phosphatase (RZ5PP), EC 3.1.3.73
   N1-(5-Phospho-alpha-D-ribosyl)-5,6-dimethylbenzimidazole + H2O => Phosphate + N1-(alpha-D-ribosyl)-5,6-dimethylbenzimidazole  (cytosol)
   Genes: PP_1680
   KEGG R04594; MetaNetX MNXR104116

33. Uroporphyrinogen decarboxylase (uroporphyrinogen I) (UPPDC2), EC 4.1.1.37
   4 H+ + Uroporphyrinogen I => 4 CO2 + Coproporphyrinogen I  (cytosol)
   Genes: PP_5074
   KEGG R04972; MetaNetX MNXR105141

Genes: PP_1678, PP_1675, PP_1676, PP_1677, PP_1681, PP_3507, PP_0073, PP_4264, PP_1672, PP_1674, PP_0744, PP_4784, PP_0732, PP_0816, PP_0110, PP_0186, PP_3410, PP_4826, PP_4827, PP_4832, PP_4830, PP_4828, PP_3322, PP_2913, PP_4829, PP_3763, PP_1673, PP_1680, PP_3999, PP_2090, PP_0187, PP_5074